# Cardiolipin Biosynthesis CL(20:5(5Z,8Z,11Z,14Z,17Z)/18:1(9Z)/16:0/18:1(9Z)) (SMP0241072)

Organism: Homo sapiens
Category: Metabolite Pathway / Metabolic

## Description
Cardiolipin (CL) is an important component of the inner mitochondrial membrane where it constitutes about 20% of the total lipid composition. It is essential for the optimal function of numerous enzymes that are involved in mitochondrial energy metabolism (Wikipedia). Cardiolipin biosynthesis occurs mainly in the mitochondria, but there also exists an alternative synthesis route for CDP-diacylglycerol that takes place in the endoplasmic reticulum. This second route may supplement this pathway. All membrane-localized enzymes are coloured dark green in the image. First, dihydroxyacetone phosphate (or glycerone phosphate) from glycolysis is used by the cytosolic enzyme glycerol-3-phosphate dehydrogenase [NAD(+)] to synthesize sn-glycerol 3-phosphate. Second, the mitochondrial outer membrane enzyme glycerol-3-phosphate acyltransferase esterifies an acyl-group to the sn-1 position of sn-glycerol 3-phosphate to form 1-acyl-sn-glycerol 3-phosphate (lysophosphatidic acid or LPA). Third, the enzyme 1-acyl-sn-glycerol-3-phosphate acyltransferase converts LPA into phosphatidic acid (PA or 1,2-diacyl-sn-glycerol 3-phosphate) by esterifying an acyl-group to the sn-2 position of the glycerol backbone. PA is then transferred to the inner mitochondrial membrane to continue cardiolipin synthesis. Fourth, magnesium-dependent phosphatidate cytidylyltransferase catalyzes the conversion of PA into CDP-diacylglycerol. Fifth, CDP-diacylglycerol--glycerol-3-phosphate 3-phosphatidyltransferase synthesizes phosphatidylglycerophosphate (PGP). Sixth, phosphatidylglycerophosphatase and protein-tyrosine phosphatase dephosphorylates PGP to form phosphatidylglycerol (PG). Last, cardiolipin synthase catalyzes the synthesis of cardiolipin by transferring a phosphatidyl group from a second CDP-diacylglycerol to PG. It requires a divalent metal cation cofactor.

## Proteins
Glycerol-3-phosphate dehydrogenase [NAD(+)], cytoplasmic (GPD1, P21695); 1-Acyl-sn-glycerol-3-phosphate acyltransferase epsilon (AGPAT5, Q9NUQ2); Phosphatidate cytidylyltransferase 2 (CDS2, O95674); CDP-diacylglycerol--glycerol-3-phosphate 3-phosphatidyltransferase, mitochondrial (PGS1, Q32NB8); Phosphatidylglycerophosphatase and protein-tyrosine phosphatase 1 (PTPMT1, Q8WUK0); Cardiolipin synthase (CRLS1, Q9UJA2); Glycerol-3-phosphate acyltransferase

## Genes in the diagram
GPAM

## Metabolites
CDP-DG(16:0/18:1(9Z)); Coenzyme A; Cytidine monophosphate; Cytidine triphosphate; Dihydroxyacetone phosphate; Eicosapentaenoyl-CoA; Glycerol 3-phosphate; Hydrogen Ion; LysoPA(20:5(5Z,8Z,11Z,14Z,17Z)/0:0); NAD; NADH; Oleoyl-CoA; PA(20:5(5Z,8Z,11Z,14Z,17Z)/18:1(9Z)); PG(16:0/16:0); Phosphate; Pyrophosphate; Water

## Reactions among these elements
1. Dihydroxyacetone phosphate + NADH => Glycerol 3-phosphate + NAD; enzyme: Glycerol-3-phosphate dehydrogenase [NAD(+)], cytoplasmic (GPD1)
2. Eicosapentaenoyl-CoA + Glycerol 3-phosphate => Coenzyme A + LysoPA(20:5(5Z,8Z,11Z,14Z,17Z)/0:0); enzyme: Glycerol-3-phosphate acyltransferase (GPAM)

## References
PMID 16678169, PMID 21173190, PMID 22409430, PMID 16460752, PMID 24549054, PMID 7772607, PMID 14702039, PMID 17974005